# Microbial metabolism in diverse environments - Nyctereutes procyonoides (raccoon dog) (part 1 of 2)
KEGG pathway npo01120
Organism: Nyctereutes procyonoides (raccoon dog) (Eukaryotes > Animals > Mammals > Carnivora)
Projected from a reference pathway through KEGG orthologs, so not all of it need apply to this organism.
Class: Pathway map

## Pentose phosphate pathway (Pentose phosphate cycle) (module M00004, complete in this genome)
Step 1: beta-D-Glucose 6-phosphate <=> D-Glucono-1,5-lactone 6-phosphate. beta-D-Glucose 6-phosphate + NADP+ <=> D-Glucono-1,5-lactone 6-phosphate + NADPH + H+ (R02736, EC 1.1.1.363, 1.1.1.49). Catalysed by glucose-6-phosphate 1-dehydrogenase: G6PD (129517601). Alternatively: beta-D-Glucose 6-phosphate + NAD+ <=> D-Glucono-1,5-lactone 6-phosphate + NADH + H+ (R10907, EC 1.1.1.363). Catalysed by glucose-6-phosphate 1-dehydrogenase: G6PD.
Step 2: D-Glucono-1,5-lactone 6-phosphate <=> 6-Phospho-D-gluconate. D-Glucono-1,5-lactone 6-phosphate + H2O <=> 6-Phospho-D-gluconate (R02035, EC 3.1.1.31). Catalysed by 6-phosphogluconolactonase: PGLS (129522583).
Step 3: 6-Phospho-D-gluconate <=> D-Ribulose 5-phosphate. 6-Phospho-D-gluconate + NADP+ <=> D-Ribulose 5-phosphate + CO2 + NADPH + H+ (R01528, EC 1.1.1.44). Catalysed by 6-phosphogluconate dehydrogenase: PGD (129513331). Alternatively: 6-Phospho-D-gluconate + NAD+ <=> D-Ribulose 5-phosphate + CO2 + NADH + H+ (R10221, EC 1.1.1.343). Catalysed by 6-phosphogluconate dehydrogenase: PGD.
Step 4: D-Ribulose 5-phosphate <=> D-Xylulose 5-phosphate (R01529, EC 5.1.3.1). Catalysed by ribulose-phosphate 3-epimerase: RPE (129522979).
Step 5: From the product of step 3: D-Ribulose 5-phosphate <=> D-Ribose 5-phosphate. D-Ribose 5-phosphate <=> D-Ribulose 5-phosphate (R01056, EC 5.3.1.6). Catalysed by ribose 5-phosphate isomerase A: RPIA (129511134).
Step 6: D-Ribose 5-phosphate + D-Xylulose 5-phosphate <=> Sedoheptulose 7-phosphate + D-Glyceraldehyde 3-phosphate. Sedoheptulose 7-phosphate + D-Glyceraldehyde 3-phosphate <=> D-Ribose 5-phosphate + D-Xylulose 5-phosphate (R01641, EC 2.2.1.1). Catalysed by transketolase: TKTL1 (129518445), TKT (129521979).
Step 7: Sedoheptulose 7-phosphate + D-Glyceraldehyde 3-phosphate <=> D-Erythrose 4-phosphate + D-Fructose 6-phosphate (R08575, EC 2.2.1.2). Catalysed by transaldolase: TALDO1 (129494389).
Step 8: D-Erythrose 4-phosphate + D-Xylulose 5-phosphate <=> D-Fructose 6-phosphate + D-Glyceraldehyde 3-phosphate. D-Fructose 6-phosphate + D-Glyceraldehyde 3-phosphate <=> D-Erythrose 4-phosphate + D-Xylulose 5-phosphate (R01067, EC 2.2.1.1). Catalysed by transketolase: TKTL1, TKT.
Step 9: D-Fructose 6-phosphate <=> alpha-D-Glucose 6-phosphate. alpha-D-Glucose 6-phosphate <=> D-Fructose 6-phosphate (R13199, EC 5.3.1.9). Catalysed by glucose-6-phosphate isomerase: GPI (129499892), 129505241.
Step 10: alpha-D-Glucose 6-phosphate <=> beta-D-Glucose 6-phosphate (R02739, EC 5.3.1.9). Catalysed by glucose-6-phosphate isomerase: GPI, 129505241.

## Reductive pentose phosphate cycle (Calvin cycle) (module M00165, partly present)
Step 1: CO2 + D-Ribulose 1,5-bisphosphate <=> 3-Phospho-D-glycerate. Reaction R00024. No gene is listed for this step.
Step 2: 3-Phospho-D-glycerate <=> 3-Phospho-D-glyceroyl phosphate. ATP + 3-Phospho-D-glycerate <=> ADP + 3-Phospho-D-glyceroyl phosphate (R01512, EC 2.7.2.3). Catalysed by phosphoglycerate kinase: PGK2 (129513130), PGK1 (129517769), 129521832.
Step 3: 3-Phospho-D-glyceroyl phosphate <=> D-Glyceraldehyde 3-phosphate. D-Glyceraldehyde 3-phosphate + Orthophosphate + NAD+ <=> 3-Phospho-D-glyceroyl phosphate + NADH + H+ (R01061, EC 1.2.1.12). Catalysed by glyceraldehyde 3-phosphate dehydrogenase (phosphorylating): 129494615, 129495042, 129496872, 129498132, 129499655, 129501830, GAPDH (129503452), 129504080, 129505343, 129507039, 129508656, 129508850, 129508972, 129509369, 129510449, 129512869, 129516330, 129518115, 129522138, 129522686.
Step 4: D-Glyceraldehyde 3-phosphate <=> Glycerone phosphate (R01015, EC 5.3.1.1). Catalysed by triosephosphate isomerase (TIM): TPI1 (129503498).
Step 5: D-Glyceraldehyde 3-phosphate + Glycerone phosphate <=> D-Fructose 1,6-bisphosphate. D-Fructose 1,6-bisphosphate <=> Glycerone phosphate + D-Glyceraldehyde 3-phosphate (R01068, EC 4.1.2.13). Catalysed by fructose-bisphosphate aldolase, class I: ALDOB (129494494), ALDOC (129514613), ALDOA (129520206), 129521672.
Step 6: D-Fructose 1,6-bisphosphate <=> D-Fructose 6-phosphate. D-Fructose 1,6-bisphosphate + H2O <=> D-Fructose 6-phosphate + Orthophosphate (R00762, EC 3.1.3.11). Catalysed by fructose-1,6-bisphosphatase I: FBP2 (129499641), FBP1 (129500632).
Step 7: D-Fructose 6-phosphate + D-Glyceraldehyde 3-phosphate <=> D-Erythrose 4-phosphate + D-Xylulose 5-phosphate. Reaction R01067 (TKTL1, TKT), as in step 8 of module M00004.
Step 8: D-Erythrose 4-phosphate + Glycerone phosphate <=> Sedoheptulose 1,7-bisphosphate. Sedoheptulose 1,7-bisphosphate <=> Glycerone phosphate + D-Erythrose 4-phosphate (R01829, EC 4.1.2.13). Catalysed by fructose-bisphosphate aldolase, class I: ALDOB, ALDOC, ALDOA, 129521672.
Step 9: From the product of step 7: D-Erythrose 4-phosphate + D-Fructose 6-phosphate <=> Sedoheptulose 7-phosphate + D-Glyceraldehyde 3-phosphate. Reaction R08575 (TALDO1), as in step 7 of module M00004.
Step 10: From the product of step 8: Sedoheptulose 1,7-bisphosphate <=> Sedoheptulose 7-phosphate. Reaction R01845. No gene is listed for this step.
Step 11: Sedoheptulose 7-phosphate + D-Glyceraldehyde 3-phosphate <=> D-Ribose 5-phosphate + D-Xylulose 5-phosphate. Reaction R01641 (TKTL1, TKT), as in step 6 of module M00004.
Step 12: D-Ribose 5-phosphate <=> D-Ribulose 5-phosphate. Reaction R01056 (RPIA), as in step 5 of module M00004.
Step 13: From the product of step 11: D-Xylulose 5-phosphate <=> D-Ribulose 5-phosphate. Reaction R01529 (RPE), as in step 4 of module M00004.
Step 14: D-Ribulose 5-phosphate <=> D-Ribulose 1,5-bisphosphate. Reaction R01523. No gene is listed for this step.

## Further reactions
  Acetyl-CoA <=> Malonyl-CoA. ATP + Acetyl-CoA + HCO3- <=> ADP + Orthophosphate + Malonyl-CoA (R00742, EC 6.4.1.2). Catalysed by acetyl-CoA carboxylase / biotin carboxylase 2: ACACB (129507647); acetyl-CoA carboxylase / biotin carboxylase 1: ACACA (129507974).
  3-Hydroxypropionyl-CoA <=> Propenoyl-CoA. 3-Hydroxypropionyl-CoA <=> Propenoyl-CoA + H2O (R03045, EC 4.2.1.17). Catalysed by enoyl-CoA hydratase: ECHS1 (129493883); enoyl-CoA hydratase / 3-hydroxyacyl-CoA dehydrogenase / 3,2-trans-enoyl-CoA isomerase: EHHADH (129498716); enoyl-CoA hydratase / long-chain 3-hydroxyacyl-CoA dehydrogenase: HADHA (129510827).
  Propanoyl-CoA <=> (S)-Methylmalonyl-CoA. ATP + Propanoyl-CoA + HCO3- <=> ADP + Orthophosphate + (S)-Methylmalonyl-CoA (R01859, EC 6.4.1.3). Catalysed by propionyl-CoA carboxylase alpha subunit: PCCA (129516536); propionyl-CoA carboxylase beta subunit: PCCB (129507316).
  (S)-Methylmalonyl-CoA <=> (R)-Methylmalonyl-CoA. (R)-Methylmalonyl-CoA <=> (S)-Methylmalonyl-CoA (R02765, EC 5.1.99.1). Catalysed by methylmalonyl-CoA/ethylmalonyl-CoA epimerase: MCEE (129510164).
  (R)-Methylmalonyl-CoA <=> Succinyl-CoA (R00833, EC 5.4.99.2). Catalysed by methylmalonyl-CoA mutase: MMUT (129513067).
  Succinate <=> Fumarate. Quinone + Succinate <=> Hydroquinone + Fumarate (R02164, EC 1.3.5.1). Catalysed by succinate dehydrogenase (ubiquinone) flavoprotein subunit: SDHA (129498603); succinate dehydrogenase (ubiquinone) iron-sulfur subunit: SDHB (129513882); succinate dehydrogenase (ubiquinone) cytochrome b560 subunit: SDHC (129515276); succinate dehydrogenase (ubiquinone) membrane anchor subunit: SDHD (129497237).
  Fumarate <=> (S)-Malate. (S)-Malate <=> Fumarate + H2O (R01082, EC 4.2.1.2). Catalysed by fumarate hydratase, class II: FH (129508830).
  Crotonoyl-CoA <=> (S)-3-Hydroxybutanoyl-CoA. (S)-3-Hydroxybutanoyl-CoA <=> Crotonoyl-CoA + H2O (R03026, EC 4.2.1.17). Catalysed by enoyl-CoA hydratase: ECHS1; enoyl-CoA hydratase / 3-hydroxyacyl-CoA dehydrogenase / 3,2-trans-enoyl-CoA isomerase: EHHADH; enoyl-CoA hydratase / long-chain 3-hydroxyacyl-CoA dehydrogenase: HADHA.
  (S)-3-Hydroxybutanoyl-CoA <=> Acetoacetyl-CoA. (S)-3-Hydroxybutanoyl-CoA + NAD+ <=> Acetoacetyl-CoA + NADH + H+ (R01975, EC 1.1.1.35). Catalysed by 3-hydroxyacyl-CoA dehydrogenase: HADH (129521188); enoyl-CoA hydratase / 3-hydroxyacyl-CoA dehydrogenase / 3,2-trans-enoyl-CoA isomerase: EHHADH.
  Acetoacetyl-CoA <=> Acetyl-CoA. 2 Acetyl-CoA <=> CoA + Acetoacetyl-CoA (R00238, EC 2.3.1.9). Catalysed by acetyl-CoA C-acetyltransferase: ACAT1 (129497870), ACAT2 (129499884).
  Pyruvate <=> Oxaloacetate. ATP + Pyruvate + HCO3- <=> ADP + Orthophosphate + Oxaloacetate (R00344, EC 6.4.1.1). Catalysed by pyruvate carboxylase: PC (129503065).
  Oxaloacetate <=> (S)-Malate. (S)-Malate + NAD+ <=> Oxaloacetate + NADH + H+ (R00342, EC 1.1.1.37). Catalysed by malate dehydrogenase: MDH1 (129511390); malate dehydrogenase: 129498222, 129503388, 129509088, 129509690, 129517816, MDH2 (129520044).
  2-Oxoglutarate <=> Isocitrate. Isocitrate + NADP+ <=> 2-Oxoglutarate + CO2 + NADPH + H+ (R00267, EC 1.1.1.42). Catalysed by isocitrate dehydrogenase: IDH2 (129510363), IDH1 (129522831).
  Isocitrate <=> cis-Aconitate. Isocitrate <=> cis-Aconitate + H2O (R01900, EC 4.2.1.3). Catalysed by aconitate hydratase: ACO1 (129495039), ACO2 (129511312).
  cis-Aconitate <=> Citrate. Citrate <=> cis-Aconitate + H2O (R01325, EC 4.2.1.3). Catalysed by aconitate hydratase: ACO1, ACO2.
  Citrate <=> Acetyl-CoA. ATP + Citrate + CoA <=> ADP + Orthophosphate + Acetyl-CoA + Oxaloacetate (R00352, EC 2.3.3.8). Catalysed by ATP citrate (pro-S)-lyase: ACLY (129503249).
  (2S)-Ethylmalonyl-CoA <=> (2R)-Ethylmalonyl-CoA (R09979, EC 5.1.99.1). Catalysed by methylmalonyl-CoA/ethylmalonyl-CoA epimerase: MCEE.
  Oxaloacetate + Acetyl-CoA <=> Citrate. Citrate + CoA <=> Acetyl-CoA + H2O + Oxaloacetate (R00351, EC 2.3.3.1). Catalysed by citrate synthase: CS (129512049).
  Isocitrate <=> Oxalosuccinate. Isocitrate + NADP+ <=> Oxalosuccinate + NADPH + H+ (R01899, EC 1.1.1.42). Catalysed by isocitrate dehydrogenase: IDH2, IDH1.
  Oxalosuccinate <=> 2-Oxoglutarate. Oxalosuccinate <=> 2-Oxoglutarate + CO2 (R00268, EC 1.1.1.42). Catalysed by isocitrate dehydrogenase: IDH2, IDH1.
  2-Oxoglutarate <=> L-Glutamate. L-Glutamate + NADP+ + H2O <=> 2-Oxoglutarate + Ammonia + NADPH + H+ (R00248, EC 1.4.1.3). Catalysed by glutamate dehydrogenase (NAD(P)+): 129501181, GLUD1 (129509716), 129510843.
  Glutaryl-CoA <=> Crotonoyl-CoA. Glutaryl-CoA + Electron-transferring flavoprotein <=> Crotonoyl-CoA + Reduced electron-transferring flavoprotein + CO2 (R02488, EC 1.3.8.6). Catalysed by glutaryl-CoA dehydrogenase: GCDH (129522325).
  L-2-Aminoadipate <=> 2-Oxoadipate. L-2-Aminoadipate + 2-Oxoglutarate <=> 2-Oxoadipate + L-Glutamate (R01939, EC 2.6.1.39). Catalysed by kynurenine/2-aminoadipate aminotransferase: AADAT (129515603).
  Glycine <=> L-Serine. 5,10-Methylenetetrahydrofolate + Glycine + H2O <=> Tetrahydrofolate + L-Serine (R00945, EC 2.1.2.1). Catalysed by glycine hydroxymethyltransferase: SHMT1 (129497261), SHMT2 (129511551).
  L-Serine <=> Hydroxypyruvate. L-Serine + Glyoxylate <=> Hydroxypyruvate + Glycine (R00588, EC 2.6.1.45). Catalysed by alanine-glyoxylate transaminase / serine-glyoxylate transaminase / serine-pyruvate transaminase: AGXT (129493816).
  Hydroxypyruvate <=> D-Glycerate. D-Glycerate + NAD+ <=> Hydroxypyruvate + NADH + H+ (R01388, EC 1.1.1.81). Catalysed by glyoxylate/hydroxypyruvate reductase: GRHPR (129495104).
  D-Glycerate <=> 2-Phospho-D-glycerate. D-Glycerate + ATP <=> 2-Phospho-D-glycerate + ADP (R08572, EC 2.7.1.165). Catalysed by glycerate 2-kinase: GLYCTK (129521472).
  2-Phospho-D-glycerate <=> Phosphoenolpyruvate. 2-Phospho-D-glycerate <=> Phosphoenolpyruvate + H2O (R00658, EC 4.2.1.11). Catalysed by enolase 1/2/3: ENO1 (129497519), ENO3 (129497939), 129500414, ENO2 (129503506), 129509065, 129513771, 129517823.
  5-Carboxy-2-pentenoyl-CoA <=> (3S)-3-Hydroxyadipyl-CoA. 5-Carboxy-2-pentenoyl-CoA + H2O <=> (3S)-3-Hydroxyadipyl-CoA (R06942, EC 4.2.1.17). Catalysed by enoyl-CoA hydratase: ECHS1; enoyl-CoA hydratase / 3-hydroxyacyl-CoA dehydrogenase / 3,2-trans-enoyl-CoA isomerase: EHHADH; enoyl-CoA hydratase / long-chain 3-hydroxyacyl-CoA dehydrogenase: HADHA.
  (3S)-3-Hydroxyadipyl-CoA <=> 3-Oxoadipyl-CoA. (3S)-3-Hydroxyadipyl-CoA + NAD+ <=> 3-Oxoadipyl-CoA + NADH + H+ (R06941, EC 1.1.1.35). Catalysed by 3-hydroxyacyl-CoA dehydrogenase: HADH; enoyl-CoA hydratase / 3-hydroxyacyl-CoA dehydrogenase / 3,2-trans-enoyl-CoA isomerase: EHHADH.
  Oxaloacetate <=> L-Aspartate. L-Aspartate + 2-Oxoglutarate <=> Oxaloacetate + L-Glutamate (R00355, EC 2.6.1.1). Catalysed by aspartate aminotransferase, cytoplasmic: GOT1 (129493807), GOT1L1 (129516121); aspartate aminotransferase, mitochondrial: GOT2 (129514024).
  Pyruvate <=> L-Alanine. L-Alanine + 2-Oxoglutarate <=> Pyruvate + L-Glutamate (R00258, EC 2.6.1.2). Catalysed by alanine transaminase: GPT (129502361), GPT2 (129520806).
  Acetate <=> Acetyl-CoA. ATP + Acetate + CoA <=> AMP + Diphosphate + Acetyl-CoA (R00235, EC 6.2.1.1). Catalysed by acetyl-CoA synthetase: ACSS1 (129507237), ACSS2 (129521880).
  Formate + Tetrahydrofolate <=> 10-Formyltetrahydrofolate. Tetrahydrofolate + Formate + ATP <=> ADP + Orthophosphate + 10-Formyltetrahydrofolate (R00943, EC 6.3.4.3). Catalysed by methylenetetrahydrofolate dehydrogenase (NADP+) / methenyltetrahydrofolate cyclohydrolase / formyltetrahydrofolate synthetase: MTHFD1 (129495978).
  10-Formyltetrahydrofolate <=> 5,10-Methenyltetrahydrofolate. 5,10-Methenyltetrahydrofolate + H2O <=> 10-Formyltetrahydrofolate + H+ (R01655, EC 3.5.4.9). Catalysed by methylenetetrahydrofolate dehydrogenase (NADP+) / methenyltetrahydrofolate cyclohydrolase / formyltetrahydrofolate synthetase: MTHFD1.
  5,10-Methenyltetrahydrofolate <=> 5,10-Methylenetetrahydrofolate. 5,10-Methylenetetrahydrofolate + NADP+ <=> 5,10-Methenyltetrahydrofolate + NADPH (R01220, EC 1.5.1.5). Catalysed by methylenetetrahydrofolate dehydrogenase (NADP+) / methenyltetrahydrofolate cyclohydrolase / formyltetrahydrofolate synthetase: MTHFD1.
  (2R)-3-Sulfolactate <=> 3-Sulfopyruvate. (2R)-3-Sulfolactate + NAD+ <=> 3-Sulfopyruvate + NADH + H+ (R07136, EC 1.1.1.37). Catalysed by malate dehydrogenase: MDH1; malate dehydrogenase: 129498222, 129503388, 129509088, 129509690, 129517816, MDH2.
  3-Oxopropanoate <=> Acetyl-CoA. 3-Oxopropanoate + CoA + NAD+ <=> Acetyl-CoA + CO2 + NADH + H+ (R00705, EC 1.2.1.18, 1.2.1.27). Catalysed by malonate-semialdehyde dehydrogenase (acetylating) / methylmalonate-semialdehyde dehydrogenase: ALDH6A1 (129496153).
  3-Oxopropanoate <=> Acetyl-CoA. 3-Oxopropanoate + CoA + NADP+ <=> Acetyl-CoA + CO2 + NADPH + H+ (R00706, EC 1.2.1.18). Catalysed by malonate-semialdehyde dehydrogenase (acetylating) / methylmalonate-semialdehyde dehydrogenase: ALDH6A1.
  Glycerone <=> Glycerone phosphate. ATP + Glycerone <=> ADP + Glycerone phosphate (R01011, EC 2.7.1.29). Catalysed by triose/dihydroxyacetone kinase / FAD-AMP lyase (cyclizing): TKFC (129501549).
  D-Fructose 6-phosphate <=> D-Fructose 1,6-bisphosphate. ATP + D-Fructose 6-phosphate <=> ADP + D-Fructose 1,6-bisphosphate (R00756, EC 2.7.1.11). Catalysed by 6-phosphofructokinase 1: 129498336, PFKL (129502146), PFKM (129505662), PFKP (129513628).
  (S)-Malate <=> Pyruvate + CO2. (S)-Malate + NADP+ <=> Pyruvate + CO2 + NADPH + H+ (R00216, EC 1.1.1.40). Catalysed by malate dehydrogenase (oxaloacetate-decarboxylating)(NADP+): ME3 (129506748), ME1 (129513090).
  Sulfate <=> Adenylyl sulfate. ATP + Sulfate <=> Diphosphate + Adenylyl sulfate (R00529, EC 2.7.7.4). Catalysed by 3'-phosphoadenosine 5'-phosphosulfate synthase: PAPSS2 (129508070), PAPSS1 (129521244).
  Adenylyl sulfate <=> 3'-Phosphoadenylyl sulfate. ATP + Adenylyl sulfate <=> ADP + 3'-Phosphoadenylyl sulfate (R00509, EC 2.7.1.25). Catalysed by 3'-phosphoadenosine 5'-phosphosulfate synthase: PAPSS2, PAPSS1.
  Acetaldehyde <=> Acetate. Acetaldehyde + NAD+ + H2O <=> Acetate + NADH + H+ (R00710, EC 1.2.1.3). Catalysed by aldehyde dehydrogenase (NAD+): ALDH1B1 (129494676), ALDH3A2 (129496766), ALDH16A1 (129500681), ALDH2 (129508360); aldehyde dehydrogenase family 9 member A1: ALDH9A1 (129515354); aldehyde dehydrogenase family 7 member A1: ALDH7A1 (129495124).
  Acetaldehyde <=> Acetate. Acetaldehyde + NADP+ + H2O <=> Acetate + NADPH + H+ (R00711, EC 1.2.1.5). Catalysed by aldehyde dehydrogenase (NAD(P)+): ALDH3A1 (129496767), 129502882, ALDH3B1 (129503219).
  Ethylene oxide <=> Ethylene glycol. Ethylene oxide + H2O <=> Ethylene glycol (R05842, EC 3.3.2.10). Catalysed by soluble epoxide hydrolase / lipid-phosphate phosphatase: EPHX2 (129523302).
  Glycolate <=> Glyoxylate. Glycolate + NADP+ <=> Glyoxylate + NADPH + H+ (R00465, EC 1.1.1.79). Catalysed by glyoxylate/hydroxypyruvate reductase: GRHPR.
  Glycolate <=> Glyoxylate. Glycolate + Oxygen <=> Glyoxylate + Hydrogen peroxide (R00475, EC 1.1.3.15). Catalysed by (S)-2-hydroxy-acid oxidase: HAO1 (129495362), HAO2 (129501297).
  Succinate <=> Succinyl-CoA. ITP + Succinate + CoA <=> IDP + Orthophosphate + Succinyl-CoA (R00727, EC 6.2.1.4). Catalysed by succinyl-CoA synthetase alpha subunit: SUCLG1 (129501341); succinyl-CoA synthetase beta subunit: SUCLA2 (129516360), SUCLG2 (129522258).
  Fumarate + Acetoacetate <=> 4-Fumarylacetoacetate. Acetoacetate + Fumarate <=> 4-Fumarylacetoacetate + H2O (R01364, EC 3.7.1.2). Catalysed by fumarylacetoacetase: FAH (129510520).
  Pyruvate <=> Phosphoenolpyruvate. ATP + Pyruvate <=> ADP + Phosphoenolpyruvate (R00200, EC 2.7.1.40). Catalysed by pyruvate kinase: PKM (129506262), 129512623.
  Pyruvate <=> Acetyl-CoA. Pyruvate + CoA + NAD+ <=> Acetyl-CoA + CO2 + NADH + H+ (R00209, EC 1.2.1.104). Catalysed by pyruvate dehydrogenase E1 component subunit alpha: PDHA2 (129501948), PDHA1 (129517649); pyruvate dehydrogenase E1 component subunit beta: PDHB (129522554); dihydrolipoyl dehydrogenase: DLD (129494364); pyruvate dehydrogenase E2 component (dihydrolipoyllysine-residue acetyltransferase): DLAT (129497691).
  Succinate semialdehyde <=> Succinate. Succinate semialdehyde + NAD+ + H2O <=> Succinate + NADH + H+ (R00713, EC 1.2.1.24). Catalysed by succinate-semialdehyde dehydrogenase: ALDH5A1 (129507866).
  Oxaloacetate <=> Phosphoenolpyruvate. GTP + Oxaloacetate <=> GDP + Phosphoenolpyruvate + CO2 (R00431, EC 4.1.1.32). Catalysed by phosphoenolpyruvate carboxykinase (GTP): PCK1 (129498386), PCK2 (129499544).
  Oxaloacetate <=> Phosphoenolpyruvate. ITP + Oxaloacetate <=> IDP + Phosphoenolpyruvate + CO2 (R00726, EC 4.1.1.32). Catalysed by phosphoenolpyruvate carboxykinase (GTP): PCK1, PCK2.
